A KEGG organism pathway
Organism: Herbaspirillum seropedicae Z67 (Prokaryotes > Bacteria > Betaproteobacteria > Herbaspirillum)
The steps and any description are KEGG's general ones. This genome's genes are matched to them by orthology.

Reaction sequence 1:
Step 1: L-Valine <=> 3-Methyl-2-oxobutanoic acid. L-Valine + 2-Oxoglutarate <=> 3-Methyl-2-oxobutanoic acid + L-Glutamate (R01214, EC 2.6.1.42). Catalysed by branched-chain amino acid aminotransferase: ACP92_03330.
Step 2: 3-Methyl-2-oxobutanoic acid => 2-Dehydropantoate. 5,10-Methylenetetrahydrofolate + 3-Methyl-2-oxobutanoic acid + H2O <=> Tetrahydrofolate + 2-Dehydropantoate (R01226, EC 2.1.2.11). Catalysed by 3-methyl-2-oxobutanoate hydroxymethyltransferase: panB (ACP92_03085).
Step 3: 2-Dehydropantoate <=> (R)-Pantoate. (R)-Pantoate + NADP+ <=> 2-Dehydropantoate + NADPH + H+ (R02472, EC 1.1.1.169). Catalysed by 2-dehydropantoate 2-reductase: ACP92_05750, ACP92_06785, ACP92_09215.
Step 4: New starting compound: L-Aspartate => beta-Alanine. L-Aspartate <=> beta-Alanine + CO2 (R00489, EC 4.1.1.11). Catalysed by aspartate 1-decarboxylase: ACP92_03485.
Step 5: (R)-Pantoate + beta-Alanine => Pantothenate. ATP + (R)-Pantoate + beta-Alanine <=> AMP + Diphosphate + Pantothenate (R02473, EC 6.3.2.1). Catalysed by pantoate--beta-alanine ligase: ACP92_15520.

Reaction sequence 2:
Step 1: Pantothenate => D-4'-Phosphopantothenate. ATP + Pantothenate <=> ADP + D-4'-Phosphopantothenate (R03018, EC 2.7.1.33). Catalysed by type III pantothenate kinase: ACP92_21485.
Step 2: D-4'-Phosphopantothenate => (R)-4'-Phosphopantothenoyl-L-cysteine. CTP + D-4'-Phosphopantothenate + L-Cysteine <=> CMP + Diphosphate + (R)-4'-Phosphopantothenoyl-L-cysteine (R04231, EC 6.3.2.5). Catalysed by phosphopantothenoylcysteine decarboxylase / phosphopantothenate---cysteine ligase: ACP92_07035.
Step 3: (R)-4'-Phosphopantothenoyl-L-cysteine => Pantetheine 4'-phosphate. (R)-4'-Phosphopantothenoyl-L-cysteine <=> Pantetheine 4'-phosphate + CO2 (R03269, EC 4.1.1.36). Catalysed by phosphopantothenoylcysteine decarboxylase / phosphopantothenate---cysteine ligase: ACP92_07035.
Step 4: Pantetheine 4'-phosphate <=> Dephospho-CoA. ATP + Pantetheine 4'-phosphate <=> Diphosphate + Dephospho-CoA (R03035, EC 2.7.7.3). Catalysed by pantetheine-phosphate adenylyltransferase: ACP92_20670.
Step 5: Dephospho-CoA => CoA. ATP + Dephospho-CoA <=> ADP + CoA (R00130, EC 2.7.1.24). Catalysed by dephospho-CoA kinase: ACP92_01755.

Further reactions:
* 3-Aminopropanal => beta-Alanine. 3-Aminopropanal + NAD+ + H2O <=> beta-Alanine + NADH + H+ (R00904, EC 1.2.1.3). Catalysed by aldehyde dehydrogenase (NAD+): ACP92_05115, ACP92_11250, ACP92_04810, ACP92_05705.
* CoA + Apo-[acyl-carrier protein] => Acyl-carrier protein + Adenosine 3',5'-bisphosphate. CoA + Apo-[acyl-carrier protein] <=> Adenosine 3',5'-bisphosphate + Acyl-carrier protein (R01625, EC 2.7.8.7, 2.7.8.-). Catalysed by holo-[acyl-carrier protein] synthase: ACP92_09665; 4'-phosphopantetheinyl transferase: ACP92_18535, ACP92_11710.
* Pyruvate => (S)-2-Acetolactate. (S)-2-Acetolactate + CO2 <=> 2 Pyruvate (R00226, EC 2.2.1.6). Catalysed by acetolactate synthase I/II/III large subunit: ACP92_08640, ACP92_19715; acetolactate synthase I/III small subunit: ACP92_08645.
* (S)-2-Acetolactate => (R)-2,3-Dihydroxy-3-methylbutanoate. (R)-2,3-Dihydroxy-3-methylbutanoate + NADP+ <=> (S)-2-Acetolactate + NADPH + H+ (R04439, EC 1.1.1.86). Catalysed by ketol-acid reductoisomerase: ACP92_08650, ACP92_18990.
* (R)-2,3-Dihydroxy-3-methylbutanoate => 3-Methyl-2-oxobutanoic acid. (R)-2,3-Dihydroxy-3-methylbutanoate <=> 3-Methyl-2-oxobutanoic acid + H2O (R04441, EC 4.2.1.9). Catalysed by dihydroxy-acid dehydratase: ACP92_02650.
* 3-Ureidopropionate => beta-Alanine. 3-Ureidopropionate + H2O <=> beta-Alanine + CO2 + Ammonia (R00905, EC 3.5.1.6). Catalysed by beta-ureidopropionase / N-carbamoyl-L-amino-acid hydrolase: ACP92_23255, ACP92_16300.
* Pantetheine => Pantetheine 4'-phosphate. ATP + Pantetheine <=> ADP + Pantetheine 4'-phosphate (R02971, EC 2.7.1.33). Catalysed by type III pantothenate kinase: ACP92_21485.
* N-((R)-Pantothenoyl)-L-cysteine => (R)-4'-Phosphopantothenoyl-L-cysteine. ATP + N-((R)-Pantothenoyl)-L-cysteine <=> ADP + (R)-4'-Phosphopantothenoyl-L-cysteine (R04391, EC 2.7.1.33). Catalysed by type III pantothenate kinase: ACP92_21485.

Name of this pathway: Pantothenate and CoA biosynthesis - Herbaspirillum seropedicae Z67
KEGG pathway hsz00770
Class: Metabolism > Metabolism of cofactors and vitamins

Modules complete in this genome:
* Valine/isoleucine biosynthesis, pyruvate => valine / 2-oxobutanoate => isoleucine (M00019)
* Pantothenate biosynthesis, valine/L-aspartate => pantothenate (M00119)
* Coenzyme A biosynthesis, pantothenate => CoA (M00120)
